Efferocytosis - Acidovorax carolinensis P4
KEGG pathway acip04148
Organism: Acidovorax carolinensis P4 (Prokaryotes > Bacteria > Betaproteobacteria > Acidovorax)
Projected from a reference pathway through KEGG orthologs, so not all of it need apply to this organism.
Only part of this genome's gene assignments is listed here.
Class: Cellular Processes > Transport and catabolism

## Genes
CBP36_17880: arginase [K01476; EC 3.5.3.1]
